Model Exported from COBRA Toolbox (hongzhonglu/yeast_GEM_multi_omics_analysis): Oxidative phosphorylation
Organism: Saccharomyces cerevisiae S288C
12 reactions and 55 genes.

reaction | equation | compartment | EC | gene rule | PMID
r_0226: ATP synthase | ADP + 3 H+ + phosphate -> ATP + 2 H+ + H2O | cytoplasm | - | ATP8 and ATP6 and OLI1 and ATP1 and ATP3 and ATP16 and ATP5 and ATP17 and ATP2 and ATP7 and ATP14 and ATP18 and ATP4 and ATP15 and TIM11 and ATP20 and ATP19 | -
r_0568: inorganic diphosphatase | diphosphate + H2O -> H+ + 2 phosphate | cytoplasm | - | IPP1 | -
r_0569: inorganic diphosphatase | diphosphate + H2O -> H+ + 2 phosphate | cytoplasm | - | PPA2 | -
r_0770: NADH dehydrogenase, cytosolic/mitochondrial | H+ + NADH + ubiquinone-6 -> NAD + ubiquinol-6 | cytoplasm | - | NDE2 or NDE1 | -
r_0773: NADH:ubiquinone oxidoreductase | H+ + NADH + ubiquinone-6 -> NAD + ubiquinol-6 | cytoplasm | - | NDI1 | -
r_4722: polyphosphate polymerase, c | 2 ATP + H2O -> 2 ADP + H+ + polyphosphate | cytoplasm | - | VTC4 | -
r_4723: polyphosphate phosphohydrolase, v | H2O + polyphosphate <-> H+ + 2 phosphate | cytoplasm | - | PPX1 or PPN1 | -
r_4724: polyphosphate phosphohydrolase, m | H2O + polyphosphate <-> H+ + 2 phosphate | cytoplasm | - | PPX1 or PPN1 | -
r_4725: polyphosphate phosphohydrolase, n | H2O + polyphosphate <-> H+ + 2 phosphate | cytoplasm | - | PPX1 or PPN1 | -
r_0438: ferrocytochrome-c:oxygen oxidoreductase | ferrocytochrome c + 1.266 H+ + 0.25 oxygen -> ferricytochrome c + 0.633 H+ + 0.5 H2O | cytoplasm | - | (COX1 and COX2 and COX3 and COX9 and CYC7 and COX4 and COX13 and COX6 and COX5B and COX12 and COX8 and COX7) or (COX1 and COX2 and COX3 and COX9 and CYC7 and COX4 and COX13 and COX6 and COX12 and COX8 and COX7 and COX5A) or (COX1 and COX2 and COX3 and COX9 and COX4 and COX13 and COX6 and COX5B and CYC1 and COX12 and COX8 and COX7) or (COX1 and COX2 and COX3 and COX9 and COX4 and COX13 and COX6 and CYC1 and COX12 and COX8 and COX7 and COX5A) or (COX1 and COX2 and COX3 and COX9 and COX23 and COX20 and COX18 and COX16 and COX11 and COX19) | -
r_0439: ubiquinol:ferricytochrome c reductase | 2 ferricytochrome c + 1.266 H+ + ubiquinol-6 -> 2 ferrocytochrome c + 2.532 H+ + ubiquinone-6 | cytoplasm | - | (COB and COR1 and QCR7 and RIP1 and CYC7 and QCR6 and QCR9 and QCR10 and QCR8 and CYT1 and QCR2) or (COB and COR1 and QCR7 and RIP1 and QCR6 and QCR9 and QCR10 and QCR8 and CYC1 and CYT1 and QCR2) | -
r_4382: thiosulfate:ferricytochrome-c oxidoreductase | 2 ferricytochrome c + 2 thiosulfate <-> 2 ferrocytochrome c + tetrathionate | cytoplasm | - | - | -

Genes: ATP8, ATP6, OLI1, ATP1, ATP3, ATP16, ATP5, ATP17, ATP2, ATP7, ATP14, ATP18, ATP4, ATP15, TIM11, ATP20, ATP19, COX1, COX2, COX3, COX9, CYC7, COX4, COX13, COX6, COX5B, COX12, COX8, COX7, COX5A, CYC1, COX23, COX20, COX18, COX16, COX11, COX19, COB, COR1, QCR7, RIP1, QCR6, QCR9, QCR10, QCR8, CYT1, QCR2, IPP1, PPA2, NDE2, NDE1, NDI1, VTC4, PPX1, PPN1